soybeangeorge (diCenzo-Lab/011_2023_Soybean_FBA): rosmarinic acid biosynthesis I
Organism: an organism or community that the file does not name
5 reactions.
The model file names no subsystems; reactions are grouped by the subsystem or pathway that their identifiers have in BiGG, VMH, KEGG or MetaCyc, so a group may be only a fragment of its pathway.

1. (R)-3-(4-hydroxyphenyl)lactate acyltransferase (R_RXN-7626_c)
   (R)-3-(4-hydroxyphenyl)lactate + 4-coumaryl-CoA => CoA + 4-coumaroyl-4'-hydroxyphenyllactate  (cytosol)

2. RXN-7628 (R_RXN-7628_c)
   H+ + NADPH + oxygen + 4-coumaroyl-4'-hydroxyphenyllactate => NADP+ + H2O + caffeoyl-4'-hydroxyphenyllactate  (cytosol)

3. RXN-7629 (R_RXN-7629_c)
   H+ + NADPH + oxygen + caffeoyl-4'-hydroxyphenyllactate => NADP+ + H2O + rosmarinate  (cytosol)

4. RXN-7630 (R_RXN-7630_c)
   H+ + NADPH + oxygen + 4-coumaroyl-4'-hydroxyphenyllactate => NADP+ + H2O + 4-coumaroyl-3',4'-dihydroxyphenyllactate  (cytosol)

5. RXN-7631 (R_RXN-7631_c)
   H+ + NADPH + oxygen + 4-coumaroyl-3',4'-dihydroxyphenyllactate => NADP+ + H2O + rosmarinate  (cytosol)